One subsystem of fuc101 (y1zh2/the-GEM-of-Kosakonia), a genome-scale metabolic model of an organism or community that the file does not name: 53 reactions and 42 genes.
The model file names no subsystems; reactions are grouped by the subsystem or pathway that their identifiers have in BiGG, VMH, KEGG or MetaCyc, so a group may be only a fragment of its pathway.

- (R)-3-Hydroxyoctanoyl-[acyl-carrier protein] => H2O + Trans-Oct-2-enoyl-[acyl-carrier protein] in the cytosol. 3-hydroxyacyl-[acyl-carrier-protein] dehydratase (n-C8:0) (EC 2.3.1.-, 2.3.1.85, 2.3.1.86, 4.2.1.58, 4.2.1.59, 4.2.1.61), encoded by orf02777 or orf02800 or orf03506.
- H+ + NADH + Trans-Oct-2-enoyl-[acyl-carrier protein] => NAD+ + Octanoyl-ACP (n-C8:0ACP) in the cytosol. Enoyl-[acyl-carrier-protein] reductase (NADH) (n-C8:0) (EC 2.3.1.-), encoded by orf02107.
- H2O + Octanoyl-ACP (n-C8:0ACP) => Acyl carrier protein + H+ + Octanoate (n-C8:0) in the cytosol. Fatty-acyl-ACP hydrolase (EC 3.1.2.21), encoded by orf03346.
- Acyl carrier protein + ATP + Tetradecenoate (n-C14:1) => AMP + Diphosphate + Cis-tetradec-7-enoyl-[acyl-carrier protein] (n-C14:1) in the cytosol. Acyl-[acyl-carrier-protein] synthetase  (n-C14:1) (EC 6.2.1.20), encoded by orf00650 or (orf00789 and orf02681).
- H2O + Cis-tetradec-7-enoyl-[acyl-carrier protein] (n-C14:1) => Acyl carrier protein + H+ + Tetradecenoate (n-C14:1) in the cytosol. Fatty-acyl-ACP hydrolase (EC 3.1.2.14), encoded by orf03346.
- Acyl carrier protein + ATP + Hexadecenoate (n-C16:1) => AMP + Cis-hexadec-9-enoyl-[acyl-carrier protein] (n-C16:1) + Diphosphate in the cytosol. Acyl-[acyl-carrier-protein] synthetase  (n-C16:1), encoded by orf00650 or (orf00789 and orf02681).
- H2O + Cis-hexadec-9-enoyl-[acyl-carrier protein] (n-C16:1) => Acyl carrier protein + H+ + Hexadecenoate (n-C16:1) in the cytosol. Fatty-acyl-ACP hydrolase (EC 3.1.2.14), encoded by orf03346.
- Acyl carrier protein + ATP + Dodecanoate (n-C12:0) => AMP + Dodecanoyl-ACP (n-C12:0ACP) + Diphosphate in the cytosol. Acyl-[acyl-carrier-protein] synthetase  (n-C12:0) (EC 6.2.1.), encoded by orf00650 or (orf00789 and orf02681).
- Dodecanoyl-ACP (n-C12:0ACP) + H2O => Acyl carrier protein + Dodecanoate (n-C12:0) + H+ in the cytosol. Fatty-acyl-ACP hydrolase (EC 3.1.2.21), encoded by orf03346.
- Acyl carrier protein + ATP + Octanoate (n-C8:0) => AMP + Octanoyl-ACP (n-C8:0ACP) + Diphosphate in the cytosol. Acyl-[acyl-carrier-protein] synthetase  (n-C8:0) (EC 6.2.1.), encoded by orf00650 or (orf00789 and orf02681).
- H+ + NADPH + Trans-Oct-2-enoyl-[acyl-carrier protein] => NADP+ + Octanoyl-ACP (n-C8:0ACP) in the cytosol. Enoyl-[acyl-carrier-protein] reductase (NADPH) (n-C8:0) (EC 2.3.1.86), encoded by orf02107.
- 2 D-Alanine + ATP <=> ADP + D-Alanyl-D-alanine + H+ + Phosphate in the cytosol. D-alanine-D-alanine ligase (reversible) (EC 6.3.2.4), encoded by orf03371 or orf03587 or orf03588.
- D-Alanyl-D-alanine + ATP + UDP-N-acetylmuramoyl-L-alanyl-D-gamma-glutamyl-meso-2,6-diaminopimelate => ADP + H+ + Phosphate + UDP-N-acetylmuramoyl-L-alanyl-D-glutamyl-meso-2,6-diaminopimeloyl-D-alanyl-D-alanine in the cytosol. UDP-N-acetylmuramoyl-L-alanyl-D-glutamyl-meso-2,6-diaminopimeloyl-D-alanyl-D-alanine synthetase (EC 6.3.2.10), encoded by orf03594.
- Undecaprenyl phosphate + UDP-N-acetylmuramoyl-L-alanyl-D-glutamyl-meso-2,6-diaminopimeloyl-D-alanyl-D-alanine => Undecaprenyl-diphospho-N-acetylmuramoyl-L-alanyl-D-glutamyl-meso-2,6-diaminopimeloyl-D-alanyl-D-alanine + UMP in the cytosol. Phospho-N-acetylmuramoyl-pentapeptide-transferase (meso-2,6-diaminopimelate) (EC 2.7.8.13), encoded by orf03593.
- UDP-N-acetyl-D-glucosamine + Undecaprenyl-diphospho-N-acetylmuramoyl-L-alanyl-D-glutamyl-meso-2,6-diaminopimeloyl-D-alanyl-D-alanine => H+ + Undecaprenyl-diphospho-N-acetylmuramoyl-(N-acetylglucosamine)-L-ala-D-glu-meso-2,6-diaminopimeloyl-D-ala-D-ala + UDP in the cytosol. UDP-N-acetylglucosamine-N-acetylmuramyl-(pentapeptide)pyrophosphoryl-undecaprenol N-acetylglucosamine transferase (EC 2.4.1.227), encoded by orf03590.
- ATP [cytosol] + CoA [cytosol] + Decanoate (n-C10:0) [periplasm] + H+ [periplasm] => AMP [cytosol] + Decanoyl-CoA (n-C10:0CoA) [cytosol] + H+ [cytosol] + Diphosphate [cytosol]. Fatty-acid-CoA ligase (decanoate transport via vectoral Co-A coupling), encoded by orf00650 or orf01881.
- Decanoyl-CoA (n-C10:0CoA) + H2O => CoA + Decanoate (n-C10:0) + H+ in the cytosol. Fatty-acid-CoA thioesterase (decanoate) (EC 3.1.2.2), encoded by orf03271.
- ATP [cytosol] + CoA [cytosol] + Dodecanoate (n-C12:0) [periplasm] + H+ [periplasm] => AMP [cytosol] + Dodecanoyl-CoA (n-C12:0CoA) [cytosol] + H+ [cytosol] + Diphosphate [cytosol]. Fatty-acid-CoA ligase (dodecanoate transport via vectoral Co-A coupling), encoded by orf00650 or orf01881.
- Dodecanoyl-CoA (n-C12:0CoA) + H2O => CoA + Dodecanoate (n-C12:0) + H+ in the cytosol. Fatty-acid-CoA thioesterase (dodecanoate) (EC 3.1.2.2), encoded by orf03271.
- ATP [cytosol] + CoA [cytosol] + H+ [periplasm] + Tetradecanoate (n-C14:0) [periplasm] => AMP [cytosol] + H+ [cytosol] + Diphosphate [cytosol] + Tetradecanoyl-CoA (n-C14:0CoA) [cytosol]. Fatty-acid-CoA ligase (tetradecanoate transport via vectoral Co-A coupling), encoded by orf00650 or orf01881.
- H2O + Tetradecanoyl-CoA (n-C14:0CoA) => CoA + H+ + Tetradecanoate (n-C14:0) in the cytosol. Fatty-acid-CoA thioesterase (tetradecanoate) (EC 3.1.2.2), encoded by orf02070 or orf03271.
- ATP [cytosol] + CoA [cytosol] + H+ [periplasm] + Tetradecenoate (n-C14:1) [periplasm] => AMP [cytosol] + H+ [cytosol] + Diphosphate [cytosol] + Tetradecenoyl-CoA (n-C14:1CoA) [cytosol]. Fatty-acid-CoA ligase (tetradecenoate transport via vectoral Co-A coupling), encoded by orf00650 or orf01881.
- H2O + Tetradecenoyl-CoA (n-C14:1CoA) => CoA + H+ + Tetradecenoate (n-C14:1) in the cytosol. Fatty-acid-CoA thioesterase (tetradecenoate), encoded by orf03271.
- ATP [cytosol] + CoA [cytosol] + H+ [periplasm] + Hexadecanoate (n-C16:0) [periplasm] => AMP [cytosol] + H+ [cytosol] + Palmitoyl-CoA (n-C16:0CoA) [cytosol] + Diphosphate [cytosol]. Fatty-acid-CoA ligase (hexadecanoate transport via vectoral Co-A coupling), encoded by orf00650 or orf01881.
- H2O + Palmitoyl-CoA (n-C16:0CoA) => CoA + H+ + Hexadecanoate (n-C16:0) in the cytosol. Fatty-acid-CoA thioesterase (hexadecanoate) (EC 3.1.2.2, 3.1.2.22), encoded by orf02070 or orf03271.
- ATP [cytosol] + CoA [cytosol] + H+ [periplasm] + Hexadecenoate (n-C16:1) [periplasm] => AMP [cytosol] + H+ [cytosol] + Hexadecenoyl-CoA (n-C16:1CoA) [cytosol] + Diphosphate [cytosol]. Fatty-acid-CoA ligase (hexadecenoate transport via vectoral Co-A coupling), encoded by orf00650 or orf01881.
- H2O + Hexadecenoyl-CoA (n-C16:1CoA) => CoA + H+ + Hexadecenoate (n-C16:1) in the cytosol. Fatty-acid-CoA thioesterase (hexadecenoate), encoded by orf02070 or orf03271.
- ATP [cytosol] + CoA [cytosol] + H+ [periplasm] + Octadecanoate (n-C18:0) [periplasm] => AMP [cytosol] + H+ [cytosol] + Diphosphate [cytosol] + Stearoyl-CoA (n-C18:0CoA) [cytosol]. Fatty-acid-CoA ligase (octadecanoate transport via vectoral Co-A coupling), encoded by orf00650 or orf01881.
- H2O + Stearoyl-CoA (n-C18:0CoA) => CoA + H+ + Octadecanoate (n-C18:0) in the cytosol. Fatty-acid-CoA thioesterase (octadecanoate) (EC 3.1.2.2), encoded by orf03271.
- ATP [cytosol] + CoA [cytosol] + H+ [periplasm] + Octadecenoate (n-C18:1) [periplasm] => AMP [cytosol] + H+ [cytosol] + Octadecenoyl-CoA (n-C18:1CoA) [cytosol] + Diphosphate [cytosol]. Fatty-acid-CoA ligase (octadecenoate transport via vectoral Co-A coupling), encoded by orf00650 or orf01881.
- H2O + Octadecenoyl-CoA (n-C18:1CoA) => CoA + H+ + Octadecenoate (n-C18:1) in the cytosol. Fatty-acid-CoA thioesterase (octadecenoate), encoded by orf03271.
- ATP [cytosol] + CoA [cytosol] + H+ [periplasm] + Hexanoate (n-C6:0) [periplasm] => AMP [cytosol] + H+ [cytosol] + Hexanoyl-CoA (n-C6:0CoA) [cytosol] + Diphosphate [cytosol]. Fatty-acid-CoA ligase (hexanoate transport via vectoral Co-A coupling), encoded by orf00650 or orf01881.
- H2O + Hexanoyl-CoA (n-C6:0CoA) => CoA + H+ + Hexanoate (n-C6:0) in the cytosol. Fatty-acid-CoA thioesterase (hexanoate), encoded by orf03271.
- ATP [cytosol] + CoA [cytosol] + H+ [periplasm] + Octanoate (n-C8:0) [periplasm] => AMP [cytosol] + H+ [cytosol] + Octanoyl-CoA (n-C8:0CoA) [cytosol] + Diphosphate [cytosol]. Fatty-acid-CoA ligase (octanoate transport via vectoral Co-A coupling), encoded by orf00650 or orf01881.
- H2O + Octanoyl-CoA (n-C8:0CoA) => CoA + H+ + Octanoate (n-C8:0) in the cytosol. Fatty-acid-CoA thioesterase (octanoate), encoded by orf03271.
- Acetyl-CoA + D-Glucosamine 1-phosphate => N-Acetyl-D-glucosamine 1-phosphate + CoA + H+ in the cytosol. Glucosamine-1-phosphate N-acetyltransferase (EC 2.3.1.157, 2.3.1.4), encoded by orf04289.
- N-Acetyl-D-glucosamine 1-phosphate + H+ + UTP => Diphosphate + UDP-N-acetyl-D-glucosamine in the cytosol. UDP-N-acetylglucosamine diphosphorylase (EC 2.7.7.23), encoded by orf04289.
- Phosphoenolpyruvate + UDP-N-acetyl-D-glucosamine => Phosphate + UDP-N-acetyl-3-O-(1-carboxyvinyl)-D-glucosamine in the cytosol. UDP-N-acetylglucosamine 1-carboxyvinyltransferase (EC 2.5.1.7), encoded by orf00482.
- H+ + NADPH + UDP-N-acetyl-3-O-(1-carboxyvinyl)-D-glucosamine => NADP+ + UDP-N-acetylmuramate in the cytosol. UDP-N-acetylenolpyruvoylglucosamine reductase (EC 1.3.1.98), encoded by orf04087.
- L-Alanine + ATP + UDP-N-acetylmuramate => ADP + H+ + Phosphate + UDP-N-acetylmuramoyl-L-alanine in the cytosol. UDP-N-acetylmuramoyl-L-alanine synthetase (EC 6.3.2.8), encoded by orf03589.
- ATP + D-Glutamate + UDP-N-acetylmuramoyl-L-alanine => ADP + H+ + Phosphate + UDP-N-acetylmuramoyl-L-alanyl-D-glutamate in the cytosol. UDP-N-acetylmuramoyl-L-alanyl-D-glutamate synthetase (EC 6.3.2.9), encoded by orf03592.
- Meso-2,6-Diaminoheptanedioate + ATP + UDP-N-acetylmuramoyl-L-alanyl-D-glutamate => ADP + H+ + Phosphate + UDP-N-acetylmuramoyl-L-alanyl-D-gamma-glutamyl-meso-2,6-diaminopimelate in the cytosol. UDP-N-acetylmuramoyl-L-alanyl-D-glutamyl-meso-2,6-diaminopimelate synthetase (EC 6.3.2.13), encoded by orf03595.
- D-Glucose 1-phosphate + H+ + UTP => Diphosphate + UDPglucose in the cytosol. UTP-glucose-1-phosphate uridylyltransferase (irreversible) (EC 2.7.7.64, 2.7.7.9), encoded by orf02052 or (orf01580 and orf02052).
- D-Fructose 6-phosphate + L-Glutamine => D-Glucosamine 6-phosphate + L-Glutamate in the cytosol. Glutamine-fructose-6-phosphate transaminase (EC 2.6.1.16), encoded by orf04290.
- D-Glucosamine 1-phosphate <=> D-Glucosamine 6-phosphate in the cytosol. Phosphoglucosamine mutase (EC 5.4.2.10), encoded by orf00495.
- D-Glutamate <=> L-Glutamate in the cytosol. Glutamate racemase (EC 5.1.1.3), encoded by orf04169.
- H2O + 1D-myo-Inositol 1-phosphate => Myo-Inositol + Phosphate in the cytosol. Myo-inositol 1-phosphatase (EC 3.1.3.25), encoded by orf01114 or orf03993.
- H2O + Undecaprenyl diphosphate => H+ + Phosphate + Undecaprenyl phosphate in the cytosol. Undecaprenyl-diphosphatase, encoded by orf00576 or orf02094 or orf02899.
- GDP-4-oxo-L-fucose + H+ + NADPH => GDP-L-fucose + NADP+ in the cytosol. GDP-L-fucose synthase (EC 1.1.1.271), encoded by orf01570 or orf01585.
- GDP-D-mannose + H2O => GDP + H+ + D-Mannose in the cytosol. GDP-mannose mannosyl hydrolase, encoded by orf01571 or orf01586.
- GDP-D-mannose + H2O => GMP + 2 H+ + D-Mannose 1-phosphate in the cytosol. GDP-mannose phyrophosphatase (EC 3.6.1.-, 3.6.1.21), encoded by orf01202.
- GDP + H+ + D-Mannose 1-phosphate => GDP-D-mannose + Phosphate in the cytosol. Mannose-1-phosphate guanylyltransferase (GDP) (EC 2.7.7.22), encoded by orf01573 or orf01587.
- GDP-D-mannose => GDP-4-dehydro-6-deoxy-D-mannose + H2O in the cytosol. GDP-mannose dehydratase (EC 4.2.1.47), encoded by orf01569 or orf01584.

Genes: orf02777, orf02800, orf03506, orf00650, orf00789, orf02681, orf03371, orf03587, orf03588, orf02107, orf03346, orf03271, orf02070, orf01881, orf04289, orf02052, orf01580, orf01571, orf01586, orf01202, orf04290, orf04169, orf01573, orf01587, orf01114, orf03993, orf03593, orf00495, orf03595, orf00482, orf03590, orf03592, orf03589, orf04087, orf00576, orf02094, orf02899, orf03594, orf01569, orf01584, orf01570, orf01585

Subsystem: Cell Envelope Biosynthesis